Pathway: Glycerolipid metabolism - Listeria monocytogenes EGD-e (serotype 1/2a)
KEGG pathway lmo00561
Organism: Listeria monocytogenes EGD-e (serotype 1/2a) (Prokaryotes > Bacteria > Bacilli > Listeria)
The steps and any description are KEGG's general ones. This genome's genes are matched to them by orthology.
Class: Metabolism > Lipid metabolism

[Reactions]
- 1-Acyl-sn-glycerol 3-phosphate => Phosphatidate. Phosphatidate + CoA <=> 1-Acyl-sn-glycerol 3-phosphate + Acyl-CoA (R02241, EC 2.3.1.51). Catalysed by 1-acyl-sn-glycerol-3-phosphate acyltransferase: lmo1647.
- Glycerol => sn-Glycerol 3-phosphate. ATP + Glycerol <=> ADP + sn-Glycerol 3-phosphate (R00847, EC 2.7.1.30). Catalysed by glycerol kinase: glpK (lmo1538), lmo1034.
- Acyl phosphate + sn-Glycerol 3-phosphate => 1-Acyl-sn-glycerol 3-phosphate. Acyl phosphate + sn-Glycerol 3-phosphate <=> 1-Acyl-sn-glycerol 3-phosphate + Orthophosphate (R12241, EC 2.3.1.275). Catalysed by acyl phosphate:glycerol-3-phosphate acyltransferase: lmo1284.
- 1,2-Diacyl-sn-glycerol => Phosphatidate. ATP + 1,2-Diacyl-sn-glycerol <=> ADP + Phosphatidate (R02240, EC 2.7.1.107). Catalysed by diacylglycerol kinase (ATP): lmo1753.
- Diglucosyldiacylglycerol => Glycerophosphoglycoglycerolipid. Phosphatidylglycerol + Diglucosyldiacylglycerol <=> 1,2-Diacyl-sn-glycerol + Glycerophosphoglycoglycerolipid (R05081, EC 2.7.8.20). Catalysed by lipoteichoic acid synthase: lmo0927.
- 1,2-Diacyl-sn-glycerol => 1,2-Diacyl-3-alpha-D-glucosyl-sn-glycerol. UDP-glucose + 1,2-Diacyl-sn-glycerol <=> UDP + 1,2-Diacyl-3-alpha-D-glucosyl-sn-glycerol (R10850, EC 2.4.1.337). Catalysed by 1,2-diacylglycerol 3-alpha-glucosyltransferase: lmo2555.
- alpha-Kojibiosyldiacylglycerol => Glycerophosphoglycoglycerolipid. Phosphatidylglycerol + alpha-Kojibiosyldiacylglycerol <=> 1,2-Diacyl-sn-glycerol + Glycerophosphoglycoglycerolipid (R10849, EC 2.7.8.20). Catalysed by lipoteichoic acid synthase: lmo0927.
- Glycerol <=> Glycerone. Glycerol + NAD+ <=> Glycerone + NADH + H+ (R01034, EC 1.1.1.6). Catalysed by glycerol dehydrogenase: lmo0344.
- Glycerone => Glycerone phosphate. Phosphoenolpyruvate + Glycerone <=> Pyruvate + Glycerone phosphate (R01012, EC 2.7.1.121). Catalysed by phosphoenolpyruvate---glycerone phosphotransferase subunit DhaK: lmo2695, lmo0348; phosphoenolpyruvate---glycerone phosphotransferase subunit DhaL: lmo0347, lmo2696; phosphoenolpyruvate---glycerone phosphotransferase subunit DhaM: lmo0351, lmo2697.
- D-Glycerate => 2-Phospho-D-glycerate. D-Glycerate + ATP <=> 2-Phospho-D-glycerate + ADP (R08572, EC 2.7.1.165). Catalysed by glycerate 2-kinase: lmo2736, lmo2832.
- Acyl-[acyl-carrier protein] => Acyl phosphate. Acyl-[acyl-carrier protein] + Orthophosphate <=> Acyl phosphate + Acyl-carrier protein (R12240, EC 2.3.1.274). Catalysed by phosphate acyltransferase: plsX (lmo1809).
